AGORA2 Klebsiella pneumoniae subsp pneumoniae WGLW2: Naphthalene degradation
Organism: Klebsiella pneumoniae subsp pneumoniae WGLW2
5 reactions and 3 genes.
Reactions are grouped by the subsystem they have in other AGORA2 strains.

reaction | equation | compartment | EC | gene rule | PMID
HSNOOX: salicylate,NADH:oxygen oxidoreductase | 4-Hydroxymethylsalicylate + 2 H+ + NADH + O2 -> 4-Hydroxymethylcatechol + CO2 + H2O + NAD+ | cytoplasm | 1.14.13.1 | HMPREF1306_RS15325 | -
MCREAOOX: salicylate,NADH:oxygen oxidoreductase | 2 H+ + m-Cresotic acid + NADH + O2 -> 4-Methylcatechol + CO2 + H2O + NAD+ | cytoplasm | 1.14.13.1 | HMPREF1306_RS15325 | -
NP2MSUCCS: Spore photoproduct lyase (EC 4.1.99.-) | 2-Methylnaphthalene + Fumarate -> Naphthyl-2-methyl-succinic acid | cytoplasm | 4.1.99.- | WP_004174356.1 | -
SNCOAT: Acetyl-CoA:acetoacetyl-CoA transferase, alpha subunit (EC 2.8.3.8) | Naphthyl-2-methyl-succinic acid + Succinyl-CoA <-> Naphthyl-2-methyl-succinyl-CoA + Succinate | cytoplasm | 2.8.3.- | HMPREF1306_RS15155 and HMPREF1306_RS15155 | -
SNOOX: salicylate,NADH:oxygen oxidoreductase | 3-Methylsalicylate + 2 H+ + NADH + O2 -> 3-Methylcatechol + CO2 + H2O + NAD+ | cytoplasm | 1.14.13.1 | HMPREF1306_RS15325 | -